MetaCyc:D-galactose detoxification in an organism or community that the file does not name
Subsystem of Model Exported from COBRA Toolbox (emilpaulitz/PCM), a genome-scale metabolic model of an organism or community that the file does not name. It holds 3 reactions and 6 genes.

1. UDPG epimerase, EC 5.1.3.2
   UDP-Glucose ⇌ UDP-alpha-D-galactose  (chloroplast)

2. UTP:alpha-D-galactose-1-phosphate uridylyltransferase, EC 2.7.7.10, 2.7.7.64
   Uridine triphosphate + alpha-D-Galactose 1-phosphate ⇌ Diphosphate, Pyrophosphate + UDP-alpha-D-galactose + H+, proton  (chloroplast)
   Genes: Potri.002G077400 or Potri.005G183200 or Potri.019G034400 or Potri.006G233200
   Note: Evidence and GPR from Uniprot or BRENDA

3. ATP:alpha-D-galactose 1-phosphotransferase, EC 2.7.1.6
   Adenosine 5-triphosphate + H+, proton + alpha-D-Galactose ⇌ Adenosine 5-diphosphate + alpha-D-Galactose 1-phosphate  (chloroplast)
   Genes: Potri.008G102800 or Potri.010G148100
   Note: Evidence and GPR from Uniprot or BRENDA

Genes: Potri.008G102800, Potri.010G148100, Potri.002G077400, Potri.005G183200, Potri.019G034400, Potri.006G233200